Cardiolipin Biosynthesis CL(i-13:0/20:0/24:0/25:0) (SMP0711897)

Organism: Rattus norvegicus
Category: Metabolite Pathway / Metabolic
Propagated by homology from SMP0246212

Summary:
Cardiolipin (CL) is an important component of the inner mitochondrial membrane where it constitutes about 20% of the total lipid composition. It is essential for the optimal function of numerous enzymes that are involved in mitochondrial energy metabolism (Wikipedia). Cardiolipin biosynthesis occurs mainly in the mitochondria, but there also exists an alternative synthesis route for CDP-diacylglycerol that takes place in the endoplasmic reticulum. This second route may supplement this pathway. All membrane-localized enzymes are coloured dark green in the image. First, dihydroxyacetone phosphate (or glycerone phosphate) from glycolysis is used by the cytosolic enzyme glycerol-3-phosphate dehydrogenase [NAD(+)] to synthesize sn-glycerol 3-phosphate. Second, the mitochondrial outer membrane enzyme glycerol-3-phosphate acyltransferase esterifies an acyl-group to the sn-1 position of sn-glycerol 3-phosphate to form 1-acyl-sn-glycerol 3-phosphate (lysophosphatidic acid or LPA). Third, the enzyme 1-acyl-sn-glycerol-3-phosphate acyltransferase converts LPA into phosphatidic acid (PA or 1,2-diacyl-sn-glycerol 3-phosphate) by esterifying an acyl-group to the sn-2 position of the glycerol backbone. PA is then transferred to the inner mitochondrial membrane to continue cardiolipin synthesis. Fourth, magnesium-dependent phosphatidate cytidylyltransferase catalyzes the conversion of PA into CDP-diacylglycerol. Fifth, CDP-diacylglycerol--glycerol-3-phosphate 3-phosphatidyltransferase synthesizes phosphatidylglycerophosphate (PGP). Sixth, phosphatidylglycerophosphatase and protein-tyrosine phosphatase dephosphorylates PGP to form phosphatidylglycerol (PG). Last, cardiolipin synthase catalyzes the synthesis of cardiolipin by transferring a phosphatidyl group from a second CDP-diacylglycerol to PG. It requires a divalent metal cation cofactor.

References:
PMID 15057822, PMID 22673903, PMID 15489334, PMID 15632090